One subsystem of BC03_78 (blhansen/GEM_method_review), a genome-scale metabolic model of an organism or community that the file does not name: 9 reactions and 21 genes.
The model file names no subsystems; reactions are grouped by the subsystem or pathway that their identifiers have in BiGG, VMH, KEGG or MetaCyc, so a group may be only a fragment of its pathway.

1. hexokinase (D-mannose:ATP), EC 2.7.1.1, 2.7.1.7
   ATP(4-) + D-mannose -> ADP(3-) + proton + D-mannose 6-phosphate  (cytoplasm)
   Genes: HGNC:23302 or HGNC:4195 or HGNC:4922 or HGNC:4923 or HGNC:4925

2. mannose-6-phosphate isomerase, EC 5.3.1.8
   D-mannose 6-phosphate <-> D-fructose 6-phosphate(2-)  (cytoplasm)
   Genes: HGNC:7216

3. phosphomannomutase, EC 5.4.2.8
   D-mannose 1-phosphate <-> D-mannose 6-phosphate  (cytoplasm)
   Genes: HGNC:8906 or HGNC:9114 or HGNC:9115

4. hexokinase (D-fructose:ATP), EC 2.7.1.1, 2.7.1.4
   ATP(4-) + D-fructose -> ADP(3-) + D-fructose 6-phosphate(2-) + proton  (cytoplasm)
   Genes: HGNC:23302 or HGNC:4195 or HGNC:4922 or HGNC:4923 or HGNC:4925

5. Hydroxypyruvate reductase (NADPH), EC 1.1.1, 1.1.1.79, 1.1.1.81
   proton + 3-hydroxypyruvate + NADPH(4-) -> D-glycerate + NADP(3-)  (cytoplasm)
   Genes: HGNC:4570

6. lactaldehyde dehydrogenase, EC 1.2.1.22
   water + (S)-lactaldehyde + NAD(1-) -> 2 proton + (S)-lactate + NADH(2-)  (cytoplasm)
   Genes: HGNC:15472 or HGNC:402 or HGNC:403 or HGNC:405 or HGNC:409 or HGNC:410 or HGNC:411 or HGNC:412 or HGNC:877

7. phosphoglucomutase, EC 5.4.2.2, 5.4.2.5, 5.4.2.8
   alpha-D-glucose 1-phosphate(2-) <-> D-glucopyranose 6-phosphate(2-)  (cytoplasm)
   Genes: HGNC:8905 or HGNC:8906

8. phosphopentomutase, EC 5.4.2, 5.4.2.2, 5.4.2.7
   alpha-D-ribose 1-phosphate(2-) <-> alpha-D-ribofuranose 5-phosphate  (cytoplasm)
   Genes: HGNC:8905 or HGNC:8906

9. ribokinase, EC 2.7.1.15
   ATP(4-) + D-ribose -> ADP(3-) + proton + alpha-D-ribofuranose 5-phosphate  (cytoplasm)
   Genes: HGNC:30325

Genes: HGNC:23302, HGNC:4195, HGNC:4922, HGNC:4923, HGNC:4925, HGNC:4570, HGNC:15472, HGNC:402, HGNC:403, HGNC:405, HGNC:409, HGNC:410, HGNC:411, HGNC:412, HGNC:877, HGNC:7216, HGNC:8905, HGNC:8906, HGNC:9114, HGNC:9115, HGNC:30325

Subsystem: Alternate Carbon Metabolism